One subsystem of AGORA2 Staphylococcus aureus subsp aureus 55 2053, a genome-scale metabolic model of Staphylococcus aureus subsp aureus 55 2053, version 2.01: 3 reactions and 8 genes.

reaction | equation | compartment | EC | gene rule | PMID
Superoxide Dismutase | 2 H+ + 2 superoxide => Hydrogen peroxide + O2 | cytosol | 1.15.1.1 | (SAAG_RS00405 or SAAG_RS07620) or (SAAG_RS00405 or SAAG_RS07620) | -
hydrogen peroxide reductase (thioredoxin) | Hydrogen peroxide + Reduced thioredoxin => 2 H2O + Oxidized thioredoxin | cytosol | 1.11.1.7 | SAAG_RS12955 or SAAG_RS03625 or SAAG_RS05060 or SAAG_RS09760 or SAAG_RS03655 | -
Hydrogen-Peroxide:Hydrogen-Peroxide Oxidoreductase Ec:1.11.1.6 | 2 Hydrogen peroxide => 2 H2O + O2 | cytosol | 1.11.1.6 | SAAG_RS06130 | -

Genes: SAAG_RS00405, SAAG_RS07620, SAAG_RS12955, SAAG_RS03625, SAAG_RS05060, SAAG_RS09760, SAAG_RS03655, SAAG_RS06130

Subsystem: ROS detoxification